SRR9220658.asm1 (Gibbons-Lab/2021_microbiome_course_data): Terpenoid backbone biosynthesis
Organism: an organism or community that the file does not name
6 reactions and 4 genes.
The model file names no subsystems; reactions are grouped by the subsystem or pathway that their identifiers have in BiGG, VMH, KEGG or MetaCyc, so a group may be only a fragment of its pathway.

1. MECDPDH4E
   2-C-methyl-D-erythritol 2,4-cyclodiphosphate + Reduced ferredoxin + H+ <=> Oxidized ferredoxin + 1-hydroxy-2-methyl-2-(E)-butenyl 4-diphosphate + H2O  (cytosol)
   Genes: k141_1_67

2. 1-hydroxy-2-methyl-2-(E)-butenyl 4-diphosphate reductase (dmpp), EC 1.17.1.2
   1-hydroxy-2-methyl-2-(E)-butenyl 4-diphosphate + H+ + Nicotinamide adenine dinucleotide phosphate - reduced => Dimethylallyl diphosphate + H2O + Nicotinamide adenine dinucleotide phosphate  (cytosol)
   Genes: k141_168_195

3. 1-hydroxy-2-methyl-2-(E)-butenyl 4-diphosphate reductase (ipdp), EC 1.17.1.2
   1-hydroxy-2-methyl-2-(E)-butenyl 4-diphosphate + H+ + Nicotinamide adenine dinucleotide phosphate - reduced => H2O + Isopentenyl diphosphate + Nicotinamide adenine dinucleotide phosphate  (cytosol)
   Genes: k141_168_195

4. Geranylgeranyltranstransferase, EC 2.5.1.81
   Geranylgeranyl diphosphate + Isopentenyl diphosphate => All trans Pentaprenyl diphosphate + Diphosphate  (cytosol)
   Genes: k141_123_170 or k141_203_72

5. Trans pentaprenyltranstransferase, EC 2.5.1.-
   Isopentenyl diphosphate + All trans Pentaprenyl diphosphate => All trans Hexaprenyl diphosphate + Diphosphate  (cytosol)
   Genes: k141_123_170

6. 2C-methyl-D-erythritol 2,4 cyclodiphosphate dehydratase
   2-C-methyl-D-erythritol 2,4-cyclodiphosphate + Nicotinamide adenine dinucleotide phosphate - reduced => 1-hydroxy-2-methyl-2-(E)-butenyl 4-diphosphate + H2O + Nicotinamide adenine dinucleotide phosphate  (cytosol)
   Genes: k141_1_67